A KEGG organism pathway
Organism: Flavobacterium sp. YJ01 (Prokaryotes > Bacteria > Bacteroidota > Flavobacterium)
Genes are placed on KEGG's reference pathway by orthology. The organism may not use every step.
Only part of this genome's gene assignments is listed here.

[Reaction sequence 1 (genes listed for only part of it)]
1) 5-Phospho-alpha-D-ribose 1-diphosphate <=> 1-(5-Phospho-D-ribosyl)-ATP. 1-(5-Phospho-D-ribosyl)-ATP + Diphosphate <=> ATP + 5-Phospho-alpha-D-ribose 1-diphosphate (R01071, EC 2.4.2.17). Catalysed by ATP phosphoribosyltransferase: hisG (P0R33_00510).
2) 1-(5-Phospho-D-ribosyl)-ATP <=> Phosphoribosyl-AMP. Reaction R04035.
3) Phosphoribosyl-AMP <=> 5-(5-Phospho-D-ribosylaminoformimino)-1-(5-phosphoribosyl)-imidazole-4-carboxamide. Reaction R04037.
4) 5-(5-Phospho-D-ribosylaminoformimino)-1-(5-phosphoribosyl)-imidazole-4-carboxamide <=> N-(5'-Phospho-D-1'-ribulosylformimino)-5-amino-1-(5''-phospho-D-ribosyl)-4-imidazolecarboxamide. Reaction R04640.
5) N-(5'-Phospho-D-1'-ribulosylformimino)-5-amino-1-(5''-phospho-D-ribosyl)-4-imidazolecarboxamide <=> D-erythro-1-(Imidazol-4-yl)glycerol 3-phosphate. N-(5'-Phospho-D-1'-ribulosylformimino)-5-amino-1-(5''-phospho-D-ribosyl)-4-imidazolecarboxamide + L-Glutamine <=> D-erythro-1-(Imidazol-4-yl)glycerol 3-phosphate + 1-(5'-Phosphoribosyl)-5-amino-4-imidazolecarboxamide + L-Glutamate (R04558, EC 4.3.2.10). Catalysed by imidazole glycerol-phosphate synthase subunit HisH: hisH (P0R33_00490).
6) D-erythro-1-(Imidazol-4-yl)glycerol 3-phosphate <=> 3-(Imidazol-4-yl)-2-oxopropyl phosphate. D-erythro-1-(Imidazol-4-yl)glycerol 3-phosphate <=> 3-(Imidazol-4-yl)-2-oxopropyl phosphate + H2O (R03457, EC 4.2.1.19). Catalysed by imidazoleglycerol-phosphate dehydratase / histidinol-phosphatase: hisB (P0R33_00495).
7) 3-(Imidazol-4-yl)-2-oxopropyl phosphate <=> L-Histidinol phosphate. L-Histidinol phosphate + 2-Oxoglutarate <=> 3-(Imidazol-4-yl)-2-oxopropyl phosphate + L-Glutamate (R03243, EC 2.6.1.9). Catalysed by histidinol-phosphate aminotransferase: hisC (P0R33_00500).
8) L-Histidinol phosphate <=> L-Histidinol. L-Histidinol phosphate + H2O <=> L-Histidinol + Orthophosphate (R03013, EC 3.1.3.15). Catalysed by imidazoleglycerol-phosphate dehydratase / histidinol-phosphatase: hisB.
9) L-Histidinol <=> L-Histidinal. L-Histidinol + NAD+ <=> L-Histidinal + NADH + H+ (R03012, EC 1.1.1.23). Catalysed by histidinol dehydrogenase: hisD (P0R33_00505).
10) L-Histidinal <=> L-Histidine. L-Histidinal + H2O + NAD+ <=> L-Histidine + NADH + H+ (R01163, EC 1.1.1.23). Catalysed by histidinol dehydrogenase: hisD.

[Reaction sequence 2 (genes listed for only part of it)]
1) Chorismate <=> Anthranilate. Chorismate + Ammonia <=> Anthranilate + Pyruvate + H2O (R00985, EC 4.1.3.27). Catalysed by anthranilate synthase component I: P0R33_18055. Alternatively: Chorismate + L-Glutamine <=> Anthranilate + Pyruvate + L-Glutamate (R00986, EC 4.1.3.27). Catalysed by anthranilate synthase component I: P0R33_18055.
2) Anthranilate <=> N-(5-Phospho-D-ribosyl)anthranilate. Reaction R01073.
3) N-(5-Phospho-D-ribosyl)anthranilate <=> 1-(2-Carboxyphenylamino)-1-deoxy-D-ribulose 5-phosphate. Reaction R03509.
4) 1-(2-Carboxyphenylamino)-1-deoxy-D-ribulose 5-phosphate <=> Indoleglycerol phosphate. Reaction R03508.
5) Indoleglycerol phosphate <=> L-Tryptophan. L-Serine + Indoleglycerol phosphate <=> L-Tryptophan + D-Glyceraldehyde 3-phosphate + H2O (R02722, EC 4.2.1.20). Catalysed by tryptophan synthase alpha chain: trpA (P0R33_18010).

[Reaction sequence 3 (genes listed for only part of it)]
1) Acetyl-CoA + Oxaloacetate <=> Citrate. Citrate + CoA <=> Acetyl-CoA + H2O + Oxaloacetate (R00351, EC 2.3.3.1). Catalysed by citrate synthase: P0R33_15590.
2) Citrate <=> cis-Aconitate. Reaction R01325.
3) cis-Aconitate <=> Isocitrate. Reaction R01900.
4) Isocitrate <=> Glyoxylate. Isocitrate <=> Succinate + Glyoxylate (R00479, EC 4.1.3.1). Catalysed by isocitrate/methylisocitrate lyase: aceA (P0R33_09110).
5) Acetyl-CoA + Glyoxylate => (S)-Malate. Reaction R00472 or R00473 then R10612.
6) (S)-Malate <=> Oxaloacetate. (S)-Malate + NAD+ <=> Oxaloacetate + NADH + H+ (R00342, EC 1.1.1.37). Catalysed by malate dehydrogenase: mdh (P0R33_05345).

[Reaction sequence 4 (genes listed for only part of it)]
1) 3-Methyl-2-oxobutanoic acid + Acetyl-CoA <=> alpha-Isopropylmalate. Reaction R01213.
2) alpha-Isopropylmalate <=> (2R,3S)-3-Isopropylmalate. alpha-Isopropylmalate <=> 2-Isopropylmaleate + H2O (R03968, EC 4.2.1.33). Catalysed by 3-isopropylmalate/(R)-2-methylmalate dehydratase small subunit: leuD (P0R33_11290). Then: (2R,3S)-3-Isopropylmalate <=> 2-Isopropylmaleate + H2O (R04001, EC 4.2.1.33). Catalysed by 3-isopropylmalate/(R)-2-methylmalate dehydratase small subunit: leuD.
3) (2R,3S)-3-Isopropylmalate => 4-Methyl-2-oxopentanoate. (2R,3S)-3-Isopropylmalate + NAD+ <=> (2S)-2-Isopropyl-3-oxosuccinate + NADH + H+ (R04426, EC 1.1.1.85). Catalysed by 3-isopropylmalate dehydrogenase: leuB (P0R33_00445), leuB (P0R33_11300). Then: 4-Methyl-2-oxopentanoate + CO2 <=> (2S)-2-Isopropyl-3-oxosuccinate (R01652). Non-enzymatic.

[Reaction sequence 5 (genes listed for only part of it)]
1) Pyruvate <=> (S)-2-Acetolactate. (S)-2-Acetolactate + CO2 <=> 2 Pyruvate (R00226, EC 2.2.1.6). Catalysed by acetolactate synthase I/II/III large subunit: ilvB (P0R33_00435).
2) (S)-2-Acetolactate <=> 3-Hydroxy-3-methyl-2-oxobutanoic acid (R05071, EC 1.1.1.86). Catalysed by ketol-acid reductoisomerase: ilvC (P0R33_00425).
3) 3-Hydroxy-3-methyl-2-oxobutanoic acid <=> (R)-2,3-Dihydroxy-3-methylbutanoate. (R)-2,3-Dihydroxy-3-methylbutanoate + NADP+ <=> 3-Hydroxy-3-methyl-2-oxobutanoic acid + NADPH + H+ (R04440, EC 1.1.1.86). Catalysed by ketol-acid reductoisomerase: ilvC.
- Alternative to steps 2-3: (S)-2-Acetolactate => (R)-2,3-Dihydroxy-3-methylbutanoate. (R)-2,3-Dihydroxy-3-methylbutanoate + NADP+ <=> (S)-2-Acetolactate + NADPH + H+ (R04439, EC 1.1.1.86). Catalysed by ketol-acid reductoisomerase: ilvC.
4) (R)-2,3-Dihydroxy-3-methylbutanoate <=> 3-Methyl-2-oxobutanoic acid. Reaction R04441.
5) 3-Methyl-2-oxobutanoic acid <=> L-Valine. L-Valine + 2-Oxoglutarate <=> 3-Methyl-2-oxobutanoic acid + L-Glutamate (R01214, EC 2.6.1.42). Catalysed by branched-chain amino acid aminotransferase: P0R33_19265.
6) New starting compound: 2-Oxobutanoate <=> (S)-2-Aceto-2-hydroxybutanoate. Pyruvate + 2-Oxobutanoate <=> (S)-2-Aceto-2-hydroxybutanoate + CO2 (R08648, EC 2.2.1.6). Catalysed by acetolactate synthase I/II/III large subunit: ilvB.
7) (S)-2-Aceto-2-hydroxybutanoate <=> (R)-3-Hydroxy-3-methyl-2-oxopentanoate (R05069, EC 1.1.1.86). Catalysed by ketol-acid reductoisomerase: ilvC.
8) (R)-3-Hydroxy-3-methyl-2-oxopentanoate <=> (R)-2,3-Dihydroxy-3-methylpentanoate. (R)-2,3-Dihydroxy-3-methylpentanoate + NADP+ <=> (R)-3-Hydroxy-3-methyl-2-oxopentanoate + NADPH + H+ (R05068, EC 1.1.1.86). Catalysed by ketol-acid reductoisomerase: ilvC.
9) (R)-2,3-Dihydroxy-3-methylpentanoate <=> (S)-3-Methyl-2-oxopentanoic acid. Reaction R05070.
10) (S)-3-Methyl-2-oxopentanoic acid <=> L-Isoleucine. L-Isoleucine + 2-Oxoglutarate <=> (S)-3-Methyl-2-oxopentanoic acid + L-Glutamate (R02199, EC 2.6.1.42). Catalysed by branched-chain amino acid aminotransferase: P0R33_19265.

[Reaction sequence 6 (genes listed for only part of it)]
1) L-Glutamate <=> L-Glutamyl-tRNA(Glu). tRNA(Glu) + L-Glutamate + ATP <=> L-Glutamyl-tRNA(Glu) + Diphosphate + AMP (R05578, EC 6.1.1.17). Catalysed by glutamyl-tRNA synthetase: gltX (P0R33_12800).
2) L-Glutamyl-tRNA(Glu) <=> (S)-4-Amino-5-oxopentanoate. L-Glutamyl-tRNA(Glu) + NADPH + H+ <=> (S)-4-Amino-5-oxopentanoate + tRNA(Glu) + NADP+ (R04109, EC 1.2.1.70). Catalysed by glutamyl-tRNA reductase: hemA (P0R33_03560), hemA (P0R33_13090).
3) (S)-4-Amino-5-oxopentanoate <=> 5-Aminolevulinate. Reaction R02272.
4) 5-Aminolevulinate <=> Porphobilinogen. 2 5-Aminolevulinate <=> Porphobilinogen + 2 H2O (R00036, EC 4.2.1.24). Catalysed by porphobilinogen synthase: hemB (P0R33_13050).
5) Porphobilinogen <=> Hydroxymethylbilane. 4 Porphobilinogen + H2O <=> Hydroxymethylbilane + 4 Ammonia (R00084, EC 2.5.1.61). Catalysed by hydroxymethylbilane synthase: hemC (P0R33_13085).
6) Hydroxymethylbilane <=> Uroporphyrinogen III. Reaction R03165.
7) Uroporphyrinogen III <=> Coproporphyrinogen III. Uroporphyrinogen III <=> Coproporphyrinogen III + 4 CO2 (R03197, EC 4.1.1.37). Catalysed by uroporphyrinogen decarboxylase: hemE (P0R33_13075).
8) Coproporphyrinogen III <=> Protoporphyrinogen IX. Coproporphyrinogen III + Oxygen <=> Protoporphyrinogen IX + 2 CO2 + 2 H2O (R03220, EC 1.3.3.3). Catalysed by coproporphyrinogen III oxidase: hemF (P0R33_13065). Alternatively: Coproporphyrinogen III + 2 S-Adenosyl-L-methionine <=> Protoporphyrinogen IX + 2 CO2 + 2 L-Methionine + 2 5'-Deoxyadenosine (R06895, EC 1.3.98.3). Catalysed by oxygen-independent coproporphyrinogen III oxidase: hemN (P0R33_01000), hemN (P0R33_04105).
9) Protoporphyrinogen IX => Protoporphyrin. Reaction R03222 or R09489 or R12605.
10) Protoporphyrin <=> Heme. Reaction R00310.

[Reaction sequence 7]
1) Dimethylallyl diphosphate + Isopentenyl diphosphate <=> Geranyl diphosphate. Dimethylallyl diphosphate + Isopentenyl diphosphate <=> Diphosphate + Geranyl diphosphate (R01658, EC 2.5.1.1). Catalysed by geranylgeranyl diphosphate synthase, type II: P0R33_11555.
2) Geranyl diphosphate + Isopentenyl diphosphate <=> trans,trans-Farnesyl diphosphate. Geranyl diphosphate + Isopentenyl diphosphate <=> Diphosphate + trans,trans-Farnesyl diphosphate (R02003, EC 2.5.1.10). Catalysed by geranylgeranyl diphosphate synthase, type II: P0R33_11555.
3) trans,trans-Farnesyl diphosphate + Isopentenyl diphosphate <=> Geranylgeranyl diphosphate. trans,trans-Farnesyl diphosphate + Isopentenyl diphosphate <=> Diphosphate + Geranylgeranyl diphosphate (R02061, EC 2.5.1.29). Catalysed by geranylgeranyl diphosphate synthase, type II: P0R33_11555.

[Reaction sequence 8 (genes listed for only part of it)]
1) L-Valine <=> 3-Methyl-2-oxobutanoic acid. Reaction R01214 (P0R33_19265), as in step 5 of reaction sequence 5.
2) 3-Methyl-2-oxobutanoic acid <=> 2-Dehydropantoate. 5,10-Methylenetetrahydrofolate + 3-Methyl-2-oxobutanoic acid + H2O <=> Tetrahydrofolate + 2-Dehydropantoate (R01226, EC 2.1.2.11). Catalysed by 3-methyl-2-oxobutanoate hydroxymethyltransferase: panB (P0R33_19480).
3) 2-Dehydropantoate <=> (R)-Pantoate. Reaction R02472.
4) New starting compound: L-Aspartate <=> beta-Alanine. Reaction R00489.
5) (R)-Pantoate + beta-Alanine <=> Pantothenate. ATP + (R)-Pantoate + beta-Alanine <=> AMP + Diphosphate + Pantothenate (R02473, EC 6.3.2.1). Catalysed by pantoate--beta-alanine ligase: panC (P0R33_13585).

[Reaction sequence 9 (genes listed for only part of it)]
1) Ammonia <=> L-Glutamine. ATP + L-Glutamate + Ammonia <=> ADP + Orthophosphate + L-Glutamine (R00253, EC 6.3.1.2). Catalysed by glutamine synthetase: P0R33_05000.
2) L-Glutamine <=> Carbamoyl phosphate. 2 ATP + L-Glutamine + HCO3- + H2O <=> 2 ADP + Orthophosphate + L-Glutamate + Carbamoyl phosphate (R00575, EC 6.3.5.5). Catalysed by carbamoyl-phosphate synthase large subunit: carB (P0R33_16765); carbamoyl-phosphate synthase small subunit: carA (P0R33_15580).
3) Carbamoyl phosphate <=> L-Citrulline. Reaction R01398.
4) L-Citrulline <=> N-(L-Arginino)succinate. Reaction R01954.
5) N-(L-Arginino)succinate <=> L-Arginine. N-(L-Arginino)succinate <=> Fumarate + L-Arginine (R01086, EC 4.3.2.1). Catalysed by argininosuccinate lyase: argH (P0R33_02660).
6) L-Arginine <=> CO2 + Ammonia. Reaction R13308.

[Further reactions]
- 3-Oxo-OPC8-CoA <=> OPC6-CoA. OPC6-CoA + Acetyl-CoA <=> CoA + 3-Oxo-OPC8-CoA (R07891, EC 2.3.1.16). Catalysed by acetyl-CoA acyltransferase: P0R33_19345.
- 3-Oxo-OPC6-CoA <=> OPC4-CoA. OPC4-CoA + Acetyl-CoA <=> CoA + 3-Oxo-OPC6-CoA (R07895, EC 2.3.1.16). Catalysed by acetyl-CoA acyltransferase: P0R33_19345.
- 3-Oxo-OPC4-CoA <=> (+)-7-Isojasmonic acid CoA. (+)-7-Isojasmonic acid CoA + Acetyl-CoA <=> CoA + 3-Oxo-OPC4-CoA (R07899, EC 2.3.1.16). Catalysed by acetyl-CoA acyltransferase: P0R33_19345.
- Acetyl-CoA <=> Acetoacetyl-CoA. 2 Acetyl-CoA <=> CoA + Acetoacetyl-CoA (R00238, EC 2.3.1.16). Catalysed by acetyl-CoA acyltransferase: P0R33_19345.
- Isochorismate <=> 2-Succinyl-5-enolpyruvyl-6-hydroxy-3-cyclohexene-1-carboxylate. Isochorismate + 2-Oxoglutarate <=> 2-Succinyl-5-enolpyruvyl-6-hydroxy-3-cyclohexene-1-carboxylate + CO2 (R08165, EC 2.2.1.9). Catalysed by 2-succinyl-5-enolpyruvyl-6-hydroxy-3-cyclohexene-1-carboxylate synthase: menD (P0R33_23305).
- Glycine <=> Ammonia. Glycine + Tetrahydrofolate + NAD+ <=> 5,10-Methylenetetrahydrofolate + Ammonia + CO2 + NADH + H+ (R01221, EC 1.4.1.27). Catalysed by dihydrolipoyl dehydrogenase: lpdA (P0R33_05925), lpdA (P0R33_19635); glycine cleavage system T protein (aminomethyltransferase): gcvT (P0R33_04000); glycine cleavage system H protein: gcvH (P0R33_09535).
- GTP <=> 2,5-Diamino-6-(5-phospho-D-ribosylamino)pyrimidin-4(3H)-one. GTP + 4 H2O <=> Formate + 2,5-Diamino-6-(5-phospho-D-ribosylamino)pyrimidin-4(3H)-one + 2 Orthophosphate (R00425, EC 3.5.4.25). Catalysed by 3,4-dihydroxy 2-butanone 4-phosphate synthase / GTP cyclohydrolase II: ribB (P0R33_06085).
- 2,5-Diamino-6-(5-phospho-D-ribosylamino)pyrimidin-4(3H)-one <=> 5-Amino-6-(5'-phosphoribosylamino)uracil. 2,5-Diamino-6-(5-phospho-D-ribosylamino)pyrimidin-4(3H)-one + H2O <=> 5-Amino-6-(5'-phosphoribosylamino)uracil + Ammonia (R03459, EC 3.5.4.26). Catalysed by diaminohydroxyphosphoribosylaminopyrimidine deaminase / 5-amino-6-(5-phosphoribosylamino)uracil reductase: ribD (P0R33_17285).
- 5-Amino-6-(5'-phosphoribosylamino)uracil <=> 5-Amino-6-(5'-phospho-D-ribitylamino)uracil. 5-Amino-6-(5'-phospho-D-ribitylamino)uracil + NADP+ <=> 5-Amino-6-(5'-phosphoribosylamino)uracil + NADPH + H+ (R03458, EC 1.1.1.193). Catalysed by diaminohydroxyphosphoribosylaminopyrimidine deaminase / 5-amino-6-(5-phosphoribosylamino)uracil reductase: ribD.
- D-Ribulose 5-phosphate <=> L-3,4-Dihydroxybutan-2-one 4-phosphate. D-Ribulose 5-phosphate <=> L-3,4-Dihydroxybutan-2-one 4-phosphate + Formate (R07281, EC 4.1.99.12). Catalysed by 3,4-dihydroxy 2-butanone 4-phosphate synthase / GTP cyclohydrolase II: ribB.
- 5-Amino-6-(1-D-ribitylamino)uracil + L-3,4-Dihydroxybutan-2-one 4-phosphate <=> 6,7-Dimethyl-8-(D-ribityl)lumazine. 5-Amino-6-(1-D-ribitylamino)uracil + L-3,4-Dihydroxybutan-2-one 4-phosphate <=> 6,7-Dimethyl-8-(D-ribityl)lumazine + 2 H2O + Orthophosphate (R04457, EC 2.5.1.78). Catalysed by 6,7-dimethyl-8-ribityllumazine synthase: ribH (P0R33_16280).
- 1,4-Dihydroxy-2-naphthoate + all-trans-Polyprenyl diphosphate <=> Demethylmenaquinol. all-trans-Polyprenyl diphosphate + 1,4-Dihydroxy-2-naphthoate <=> Demethylmenaquinol + Diphosphate + CO2 (R10757, EC 2.5.1.74). Catalysed by 1,4-dihydroxy-2-naphthoate polyprenyltransferase: menA (P0R33_23330).
- 3,4-Dihydroxy-L-phenylalanine <=> 4,5-seco-Dopa. 3,4-Dihydroxy-L-phenylalanine + Oxygen <=> 4,5-seco-Dopa (R08836, EC 1.13.11.-). Catalysed by 4,5-DOPA dioxygenase extradiol: ygiD (P0R33_20645).
- D-Mannose 6-phosphate <=> D-Mannose 1-phosphate (R01818, EC 5.4.2.8). Catalysed by phosphomannomutase: glmM (P0R33_20705).
- Uroporphyrinogen III <=> Precorrin 2. 2 S-Adenosyl-L-methionine + Uroporphyrinogen III <=> 2 S-Adenosyl-L-homocysteine + Precorrin 2 (R03194, EC 2.1.1.107). Catalysed by uroporphyrin-III C-methyltransferase: cobA (P0R33_10280), cobA (P0R33_19795).
- Anthraniloyl-CoA <=> 2-Methylquinolin-4-ol. Anthraniloyl-CoA + 2 Malonyl-CoA <=> 2-Methylquinolin-4-ol + 3 CO2 + 3 CoA (R12049, EC 2.3.1.-). Catalysed by acyl carrier protein: P0R33_01760.
- Indoleglycerol phosphate <=> Indole. Indoleglycerol phosphate <=> Indole + D-Glyceraldehyde 3-phosphate (R02340, EC 4.2.1.20). Catalysed by tryptophan synthase alpha chain: trpA.
- L-Methionine <=> S-Adenosyl-L-methionine. Orthophosphate + Diphosphate + S-Adenosyl-L-methionine <=> ATP + L-Methionine + H2O (R00177, EC 2.5.1.6). Catalysed by S-adenosylmethionine synthetase: metK (P0R33_10360).
- LL-2,6-Diaminoheptanedioate <=> meso-2,6-Diaminoheptanedioate (R02735, EC 5.1.1.7). Catalysed by diaminopimelate epimerase: dapF (P0R33_17200).
- 2-Dehydro-3-deoxy-D-arabino-heptonate 7-phosphate <=> 3-Dehydroquinate. 2-Dehydro-3-deoxy-D-arabino-heptonate 7-phosphate <=> 3-Dehydroquinate + Orthophosphate (R03083, EC 4.2.3.4). Catalysed by 3-dehydroquinate synthase: aroB (P0R33_23465).
- 3-Dehydroquinate <=> 3-Dehydroshikimate. 3-Dehydroquinate <=> 3-Dehydroshikimate + H2O (R03084, EC 4.2.1.10). Catalysed by 3-dehydroquinate dehydratase II: aroQ (P0R33_16615).
- O-Phospho-L-homoserine <=> L-Threonine. O-Phospho-L-homoserine + H2O <=> L-Threonine + Orthophosphate (R01466, EC 4.2.3.1). Catalysed by threonine synthase: thrC (P0R33_03965).
- dTDP-4-oxo-6-deoxy-D-glucose <=> dTDP-4-amino-4,6-dideoxy-D-glucose. dTDP-4-amino-4,6-dideoxy-D-glucose + 2-Oxoglutarate <=> dTDP-4-oxo-6-deoxy-D-glucose + L-Glutamate (R02773, EC 2.6.1.33). Catalysed by dTDP-4-amino-4,6-dideoxy-D-glucose/dTDP-4-amino-2,4-dideoxy-beta-L-xylose transaminase: P0R33_15675.
- dTDP-4-dehydro-beta-L-rhamnose <=> dTDP-L-rhamnose. dTDP-L-rhamnose + NADP+ <=> dTDP-4-dehydro-beta-L-rhamnose + NADPH + H+ (R02777, EC 1.1.1.133). Catalysed by dTDP-4-dehydrorhamnose reductase: rfbD (P0R33_15745).
- Phenylpyruvate <=> L-Phenylalanine. L-Phenylalanine + 2-Oxoglutarate <=> Phenylpyruvate + L-Glutamate (R00694, EC 2.6.1.9). Catalysed by histidinol-phosphate aminotransferase: hisC.
- trans,trans-Farnesyl diphosphate <=> di-trans,poly-cis-Undecaprenyl diphosphate. trans,trans-Farnesyl diphosphate + 8 Isopentenyl diphosphate <=> di-trans,poly-cis-Undecaprenyl diphosphate + 8 Diphosphate (R06447, EC 2.5.1.31). Catalysed by undecaprenyl diphosphate synthase: P0R33_09355.
- Acetyl-CoA <=> Malonyl-CoA. ATP + Acetyl-CoA + HCO3- <=> ADP + Orthophosphate + Malonyl-CoA (R00742, EC 6.4.1.2). Catalysed by acetyl-CoA carboxylase, biotin carboxylase subunit: accC (P0R33_14455); acetyl-CoA carboxylase carboxyl transferase subunit beta: accD (P0R33_10490); acetyl-CoA carboxylase biotin carboxyl carrier protein: accB (P0R33_14450).
- Acetate <=> Acetyl-CoA. ATP + Acetate + CoA <=> AMP + Diphosphate + Acetyl-CoA (R00235, EC 6.2.1.1). Catalysed by acetyl-CoA synthetase: acs (P0R33_00420).
- Propanoyl-CoA + Acetyl-CoA <=> 2-Methylacetoacetyl-CoA. Propanoyl-CoA + Acetyl-CoA <=> CoA + 2-Methylacetoacetyl-CoA (R00927, EC 2.3.1.16). Catalysed by acetyl-CoA acyltransferase: P0R33_19345.
- cis-beta-D-Glucosyl-2-hydroxycinnamate <=> cis-2-Hydroxycinnamate. cis-beta-D-Glucosyl-2-hydroxycinnamate + H2O <=> cis-2-Hydroxycinnamate + D-Glucose (R04998, EC 3.2.1.21). Catalysed by beta-glucosidase: P0R33_06950.
- Oxaloacetate <=> Phosphoenolpyruvate. ATP + Oxaloacetate <=> ADP + Phosphoenolpyruvate + CO2 (R00341, EC 4.1.1.49). Catalysed by phosphoenolpyruvate carboxykinase (ATP): pckA (P0R33_10965).
- Pyruvate <=> Phosphoenolpyruvate. ATP + Pyruvate <=> ADP + Phosphoenolpyruvate (R00200, EC 2.7.1.40). Catalysed by pyruvate kinase: pyk (P0R33_12085).
- Pyruvate <=> Acetyl-CoA. Pyruvate + CoA + NAD+ <=> Acetyl-CoA + CO2 + NADH + H+ (R00209, EC 1.2.1.104). Catalysed by pyruvate dehydrogenase E1 component subunit alpha: pdhA (P0R33_10045); dihydrolipoyl dehydrogenase: lpdA.
- L-Tyrosine <=> 3-(4-Hydroxyphenyl)pyruvate. L-Tyrosine + 2-Oxoglutarate <=> 3-(4-Hydroxyphenyl)pyruvate + L-Glutamate (R00734, EC 2.6.1.9). Catalysed by histidinol-phosphate aminotransferase: hisC.
- 2-Oxoglutarate <=> Succinyl-CoA. 2-Oxoglutarate + CoA + NAD+ <=> Succinyl-CoA + CO2 + NADH + H+ (R08549, EC 1.2.1.105). Catalysed by dihydrolipoyl dehydrogenase: lpdA; 2-oxoglutarate dehydrogenase E2 component (dihydrolipoamide succinyltransferase): P0R33_17555.
- L-Glutamate <=> 2-Oxoglutarate. 2 L-Glutamate + NADP+ <=> L-Glutamine + 2-Oxoglutarate + NADPH + H+ (R00114, EC 1.4.1.13). Catalysed by glutamate synthase (NADPH) large chain: gltB (P0R33_05780).
- L-Glutamate <=> L-Glutamyl 5-phosphate. ATP + L-Glutamate <=> ADP + L-Glutamyl 5-phosphate (R00239, EC 2.7.2.11). Catalysed by glutamate 5-kinase: proB (P0R33_02680).
- N-Acetyl-L-glutamate <=> N-Acetyl-L-glutamate 5-phosphate. ATP + N-Acetyl-L-glutamate <=> ADP + N-Acetyl-L-glutamate 5-phosphate (R02649, EC 2.7.2.8). Catalysed by acetylglutamate kinase: argB (P0R33_02670).
- Uroporphyrinogen I <=> Coproporphyrinogen I. Uroporphyrinogen I <=> Coproporphyrinogen I + 4 CO2 (R04972, EC 4.1.1.37). Catalysed by uroporphyrinogen decarboxylase: hemE.
- Heme <=> Heme O. Heme + H2O + trans,trans-Farnesyl diphosphate <=> Heme O + Diphosphate (R07411, EC 2.5.1.141). Catalysed by heme o synthase: cyoE (P0R33_09515).
- L-Serine <=> Pyruvate. L-Serine <=> Pyruvate + Ammonia (R00220, EC 4.3.1.19). Catalysed by threonine dehydratase: ilvA (P0R33_08195).
- L-Serine <=> O-Phospho-L-serine. O-Phospho-L-serine + H2O <=> L-Serine + Orthophosphate (R00582, EC 3.1.3.3). Catalysed by phosphoserine phosphatase: serB (P0R33_09265).
- O-Phospho-L-serine <=> 3-Phosphonooxypyruvate. O-Phospho-L-serine + 2-Oxoglutarate <=> 3-Phosphonooxypyruvate + L-Glutamate (R04173, EC 2.6.1.52). Catalysed by phosphoserine aminotransferase: serC (P0R33_04470).
- 2-Oxo-5-methylthiopentanoic acid <=> Homomethionine. 2-Oxo-5-methylthiopentanoic acid + L-Amino acid <=> Homomethionine + 2-Oxo acid (R08622, EC 2.6.1.-). Catalysed by branched-chain amino acid aminotransferase: P0R33_19265.
- 2-Phospho-D-glycerate <=> 3-Phospho-D-glycerate (R01518, EC 5.4.2.12). Catalysed by 2,3-bisphosphoglycerate-independent phosphoglycerate mutase: gpmI (P0R33_09010).
- Ammonia <=> L-Glutamine. L-Glutamine + H2O <=> L-Glutamate + Ammonia (R00256, EC 6.3.5.5). Catalysed by carbamoyl-phosphate synthase large subunit: carB; carbamoyl-phosphate synthase small subunit: carA.
- L-Proline <=> (S)-1-Pyrroline-5-carboxylate. L-Proline + NAD+ <=> (S)-1-Pyrroline-5-carboxylate + NADH + H+ (R01248, EC 1.5.1.2). Catalysed by pyrroline-5-carboxylate reductase: proC (P0R33_13500).
- L-Proline <=> (S)-1-Pyrroline-5-carboxylate. L-Proline + NADP+ <=> (S)-1-Pyrroline-5-carboxylate + NADPH + H+ (R01251, EC 1.5.1.2). Catalysed by pyrroline-5-carboxylate reductase: proC.
- L-Ornithine <=> L-Glutamate 5-semialdehyde. L-Ornithine + 2-Oxoglutarate <=> L-Glutamate 5-semialdehyde + L-Glutamate (R00667, EC 2.6.1.13). Catalysed by ornithine--oxo-acid transaminase: rocD (P0R33_19700).
- N-Acetyl-L-glutamate 5-semialdehyde <=> N-Acetyl-L-glutamate 5-phosphate. N-Acetyl-L-glutamate 5-semialdehyde + Orthophosphate + NADP+ <=> N-Acetyl-L-glutamate 5-phosphate + NADPH + H+ (R03443, EC 1.2.1.38). Catalysed by N-acetyl-gamma-glutamyl-phosphate reductase: argC (P0R33_02695).
- D-Fructose 6-phosphate <=> D-Fructose 1,6-bisphosphate. ATP + D-Fructose 6-phosphate <=> ADP + D-Fructose 1,6-bisphosphate (R00756, EC 2.7.1.11). Catalysed by 6-phosphofructokinase 1: pfkA (P0R33_20270).
- D-Glyceraldehyde 3-phosphate <=> Glycerone phosphate (R01015, EC 5.3.1.1). Catalysed by triosephosphate isomerase (TIM): tpiA (P0R33_03035).
- D-Glyceraldehyde 3-phosphate <=> 3-Phospho-D-glyceroyl phosphate. D-Glyceraldehyde 3-phosphate + Orthophosphate + NAD+ <=> 3-Phospho-D-glyceroyl phosphate + NADH + H+ (R01061, EC 1.2.1.12). Catalysed by glyceraldehyde 3-phosphate dehydrogenase (phosphorylating): P0R33_17190.
- D-Ribose 5-phosphate <=> 5-Phospho-alpha-D-ribose 1-diphosphate. ATP + D-Ribose 5-phosphate <=> AMP + 5-Phospho-alpha-D-ribose 1-diphosphate (R01049, EC 2.7.6.1). Catalysed by ribose-phosphate pyrophosphokinase: P0R33_12170.
- D-Ribose 5-phosphate <=> D-Ribulose 5-phosphate (R01056, EC 5.3.1.6). Catalysed by ribose 5-phosphate isomerase B: rpiB (P0R33_12725).
- D-Glyceraldehyde 3-phosphate + Sedoheptulose 7-phosphate <=> D-Erythrose 4-phosphate + D-Fructose 6-phosphate. Sedoheptulose 7-phosphate + D-Glyceraldehyde 3-phosphate <=> D-Erythrose 4-phosphate + D-Fructose 6-phosphate (R08575, EC 2.2.1.2). Catalysed by transaldolase: fsa (P0R33_07345), fsa (P0R33_20400).
- D-Fructose 6-phosphate <=> D-Fructose 1,6-bisphosphate. D-Fructose 1,6-bisphosphate + H2O <=> D-Fructose 6-phosphate + Orthophosphate (R00762, EC 3.1.3.11). Catalysed by fructose-1,6-bisphosphatase I: fbp (P0R33_14830).
- 2-Oxoadipate <=> Glutaryl-CoA. 2-Oxoadipate + CoA + NAD+ <=> Glutaryl-CoA + CO2 + NADH + H+ (R01933, EC 1.2.1.-). Catalysed by dihydrolipoyl dehydrogenase: lpdA; 2-oxoglutarate dehydrogenase E2 component (dihydrolipoamide succinyltransferase): P0R33_17555.
- Indole <=> L-Tryptophan. L-Serine + Indole <=> L-Tryptophan + H2O (R00674, EC 4.2.1.20). Catalysed by tryptophan synthase alpha chain: trpA.
- Isocitrate <=> Oxalosuccinate. Isocitrate + NADP+ <=> Oxalosuccinate + NADPH + H+ (R01899, EC 1.1.1.42). Catalysed by isocitrate dehydrogenase: P0R33_05700.
- Oxalosuccinate <=> 2-Oxoglutarate. Oxalosuccinate <=> 2-Oxoglutarate + CO2 (R00268, EC 1.1.1.42). Catalysed by isocitrate dehydrogenase: P0R33_05700.
- (S)-Malate <=> Fumarate. (S)-Malate <=> Fumarate + H2O (R01082, EC 4.2.1.2). Catalysed by fumarate hydratase, class II: fumC (P0R33_18680).
- alpha-D-Glucose 6-phosphate <=> beta-D-Glucose 6-phosphate (R02739, EC 5.3.1.9). Catalysed by glucose-6-phosphate isomerase: pgi (P0R33_13960).
- beta-D-Glucose 6-phosphate <=> D-Glucono-1,5-lactone 6-phosphate. beta-D-Glucose 6-phosphate + NADP+ <=> D-Glucono-1,5-lactone 6-phosphate + NADPH + H+ (R02736, EC 1.1.1.363, 1.1.1.49). Catalysed by glucose-6-phosphate 1-dehydrogenase: zwf (P0R33_01170), zwf (P0R33_01820).
- D-Glucono-1,5-lactone 6-phosphate <=> 6-Phospho-D-gluconate. D-Glucono-1,5-lactone 6-phosphate + H2O <=> 6-Phospho-D-gluconate (R02035, EC 3.1.1.31). Catalysed by 6-phosphogluconolactonase: pgl (P0R33_01175), pgl (P0R33_01825).
- 6-Phospho-D-gluconate <=> D-Ribulose 5-phosphate. 6-Phospho-D-gluconate + NADP+ <=> D-Ribulose 5-phosphate + CO2 + NADPH + H+ (R01528, EC 1.1.1.44). Catalysed by 6-phosphogluconate dehydrogenase: gndA (P0R33_01165), gndA (P0R33_01815).
- 6-Phospho-D-gluconate <=> D-Ribulose 5-phosphate. 6-Phospho-D-gluconate + NAD+ <=> D-Ribulose 5-phosphate + CO2 + NADH + H+ (R10221, EC 1.1.1.343). Catalysed by 6-phosphogluconate dehydrogenase: gndA.
- beta-D-Glucose 6-phosphate <=> D-Glucono-1,5-lactone 6-phosphate. beta-D-Glucose 6-phosphate + NAD+ <=> D-Glucono-1,5-lactone 6-phosphate + NADH + H+ (R10907, EC 1.1.1.363). Catalysed by glucose-6-phosphate 1-dehydrogenase: zwf.
- alpha-D-Glucose 6-phosphate <=> beta-D-Fructose 6-phosphate (R02740, EC 5.3.1.9). Catalysed by glucose-6-phosphate isomerase: pgi.
- alpha-D-Glucose 6-phosphate <=> D-Fructose 6-phosphate (R13199, EC 5.3.1.9). Catalysed by glucose-6-phosphate isomerase: pgi.
- D-Glucose 6-phosphate <=> D-Fructose 6-phosphate (R00771, EC 5.3.1.9). Catalysed by glucose-6-phosphate isomerase: pgi.
- Succinate <=> Succinyl-CoA. ATP + Succinate + CoA <=> ADP + Orthophosphate + Succinyl-CoA (R00405, EC 6.2.1.5). Catalysed by succinyl-CoA synthetase alpha subunit: sucD (P0R33_00600); succinyl-CoA synthetase beta subunit: sucC (P0R33_05775).
- L-Threonine <=> 2-Oxobutanoate. L-Threonine <=> 2-Oxobutanoate + Ammonia (R00996, EC 4.3.1.19). Catalysed by threonine dehydratase: ilvA.
- IMP <=> 1-(5'-Phosphoribosyl)-5-formamido-4-imidazolecarboxamide. IMP + H2O <=> 1-(5'-Phosphoribosyl)-5-formamido-4-imidazolecarboxamide (R01127, EC 3.5.4.10). Catalysed by phosphoribosylaminoimidazolecarboxamide formyltransferase / IMP cyclohydrolase: purH (P0R33_10505).
- Xanthosine 5'-phosphate <=> Xanthine. Xanthosine 5'-phosphate + Diphosphate <=> Xanthine + 5-Phospho-alpha-D-ribose 1-diphosphate (R02142, EC 2.4.2.8). Catalysed by hypoxanthine phosphoribosyltransferase: P0R33_15315.
- Xanthosine 5'-phosphate <=> Xanthosine. Xanthosine 5'-phosphate + H2O <=> Xanthosine + Orthophosphate (R02719, EC 3.1.3.5). Catalysed by 5'/3'-nucleotidase: surE (P0R33_10630).
- L-Asparagine <=> L-Aspartate. ATP + L-Aspartate + L-Glutamine + H2O <=> AMP + Diphosphate + L-Asparagine + L-Glutamate (R00578, EC 6.3.5.4). Catalysed by asparagine synthase (glutamine-hydrolysing): asnB (P0R33_05355), asnB (P0R33_05360).
- L-Leucine <=> 4-Methyl-2-oxopentanoate. L-Leucine + 2-Oxoglutarate <=> 4-Methyl-2-oxopentanoate + L-Glutamate (R01090, EC 2.6.1.42). Catalysed by branched-chain amino acid aminotransferase: P0R33_19265.
- N-Acetylornithine <=> N-Acetyl-L-glutamate 5-semialdehyde. N-Acetylornithine + 2-Oxoglutarate <=> N-Acetyl-L-glutamate 5-semialdehyde + L-Glutamate (R02283, EC 2.6.1.11). Catalysed by acetylornithine/N-succinyldiaminopimelate aminotransferase: P0R33_02690, P0R33_03885.
- Prunasin <=> Mandelonitrile. Prunasin + H2O <=> Mandelonitrile + D-Glucose (R02558, EC 3.2.1.21). Catalysed by beta-glucosidase: P0R33_06950.
- Prunasin <=> Amygdalin. Prunasin + D-Glucose <=> Amygdalin + H2O (R02985, EC 3.2.1.21). Catalysed by beta-glucosidase: P0R33_06950.
- 5'-Phosphoribosyl-N-formylglycinamide <=> 2-(Formamido)-N1-(5'-phosphoribosyl)acetamidine. ATP + 5'-Phosphoribosyl-N-formylglycinamide + L-Glutamine + H2O <=> ADP + Orthophosphate + 2-(Formamido)-N1-(5'-phosphoribosyl)acetamidine + L-Glutamate (R04463, EC 6.3.5.3). Catalysed by phosphoribosylformylglycinamidine synthase: purL (P0R33_19425).
- 1-(5-Phospho-D-ribosyl)-5-amino-4-imidazolecarboxylate <=> 1-(5'-Phosphoribosyl)-5-amino-4-(N-succinocarboxamide)-imidazole. ATP + 1-(5-Phospho-D-ribosyl)-5-amino-4-imidazolecarboxylate + L-Aspartate <=> ADP + Orthophosphate + 1-(5'-Phosphoribosyl)-5-amino-4-(N-succinocarboxamide)-imidazole (R04591, EC 6.3.2.6). Catalysed by phosphoribosylaminoimidazole-succinocarboxamide synthase: P0R33_07490.
- 1-(5'-Phosphoribosyl)-5-amino-4-(N-succinocarboxamide)-imidazole <=> 1-(5'-Phosphoribosyl)-5-amino-4-imidazolecarboxamide. 1-(5'-Phosphoribosyl)-5-amino-4-(N-succinocarboxamide)-imidazole <=> Fumarate + 1-(5'-Phosphoribosyl)-5-amino-4-imidazolecarboxamide (R04559, EC 4.3.2.2). Catalysed by adenylosuccinate lyase: purB (P0R33_17460).
- 1-(5'-Phosphoribosyl)-5-amino-4-imidazolecarboxamide <=> 1-(5'-Phosphoribosyl)-5-formamido-4-imidazolecarboxamide. 10-Formyltetrahydrofolate + 1-(5'-Phosphoribosyl)-5-amino-4-imidazolecarboxamide <=> Tetrahydrofolate + 1-(5'-Phosphoribosyl)-5-formamido-4-imidazolecarboxamide (R04560, EC 2.1.2.3). Catalysed by phosphoribosylaminoimidazolecarboxamide formyltransferase / IMP cyclohydrolase: purH.
- dTDP-4-amino-2,4-dideoxy-beta-L-xylose <=> dTDP-4-oxo-2-deoxy-beta-L-xylose. dTDP-4-amino-2,4-dideoxy-beta-L-xylose + 2-Oxoglutarate <=> dTDP-4-oxo-2-deoxy-beta-L-xylose + L-Glutamate (R11475, EC 2.6.1.-). Catalysed by dTDP-4-amino-4,6-dideoxy-D-glucose/dTDP-4-amino-2,4-dideoxy-beta-L-xylose transaminase: P0R33_15675.
- Enzyme N6-(dihydrolipoyl)lysine + NAD+ <=> Enzyme N6-(lipoyl)lysine + NADH + H+ (R07618, EC 1.8.1.4). Catalysed by dihydrolipoyl dehydrogenase: lpdA.

This pathway is Biosynthesis of secondary metabolites - Flavobacterium sp. YJ01.
KEGG pathway fly01110
Class: Pathway map

[Modules complete in this genome]
- Lysine biosynthesis, DAP aminotransferase pathway, aspartate => lysine (M00527)
- Tryptophan biosynthesis, chorismate => tryptophan (M00023)
- Histidine biosynthesis, PRPP => histidine (M00026)
- Glyoxylate cycle (M00012)
- Leucine biosynthesis, 2-oxoisovalerate => 2-oxoisocaproate (M00432)
